Organism: Homo sapiens
Category: Metabolic

## Summary
A triglyceride (TG, triacylglycerol, TAG, or triacylglyceride) is an ester derived from glycerol and three fatty acids. Triglycerides are the main constituents of body fat in humans and other animals, as well as vegetable fat. They are also present in the blood to enable the bidirectional transference of adipose fat and blood glucose from the liver, and are a major component of human skin oils. (Wikipedia) De novo biosynthesis of triglycerides is also known as the phosphatidic acid pathway, and it is mainly associated with the liver and adipose tissue. All membrane-localized enzymes are coloured dark green in the image. First, dihydroxyacetone phosphate (or glycerone phosphate) from glycolysis is used by the cytosolic enzyme glycerol-3-phosphate dehydrogenase [NAD(+)] to synthesize sn-glycerol 3-phosphate. Second, the mitochondrial outer membrane enzyme glycerol-3-phosphate acyltransferase esterifies an acyl-group to the sn-1 position of sn-glycerol 3-phosphate to form 1-acyl-sn-glycerol 3-phosphate (lysophosphatidic acid or LPA). The next three steps are localized to the endoplasmic reticulum membrane. The enzyme 1-acyl-sn-glycerol-3-phosphate acyltransferase converts LPA into phosphatidic acid (1,2-diacyl-sn-glycerol 3-phosphate) by esterifying an acyl-group to the sn-2 position of the glycerol backbone. Next, magnesium-dependent phosphatidate phosphatase catalyzes the conversion of phosphatidic acid into diacylglycerol. Last, the enzyme diacylglycerol O-acyltransferase synthesizes triacylglycerol from diacylglycerol and a fatty acyl-CoA.

## Reactions
1. NADH + Dihydroxyacetone phosphate + Hydrogen Ion => NAD + Glycerol 3-phosphate; enzyme: Glycerol-3-phosphate dehydrogenase [NAD(+)], cytoplasmic (GPD1)
2. Tetracosanoyl-CoA + Glycerol 3-phosphate => Coenzyme A + LPA(24:0/0:0); enzyme: Glycerol-3-phosphate acyltransferase 1, mitochondrial (GPAM)
3. LPA(24:0/0:0) + Stearidonoyl-CoA => Coenzyme A + PA(24:0/18:4(6Z,9Z,12Z,15Z)); enzyme: 1-acyl-sn-glycerol-3-phosphate acyltransferase alpha (AGPAT1)
4. Water + PA(24:0/18:4(6Z,9Z,12Z,15Z)) => DG(24:0/18:4(6Z,9Z,12Z,15Z)/0:0) + Phosphate; enzyme: Phosphatidate phosphatase LPIN1 (LPIN1)
5. Nervonoyl-CoA + DG(24:0/18:4(6Z,9Z,12Z,15Z)/0:0) => TG(24:0/18:4(6Z,9Z,12Z,15Z)/24:1(15Z)) + Coenzyme A; enzyme: Diacylglycerol O-acyltransferase 1 (DGAT1)

## Linked pathways
Glycolysis via Dihydroxyacetone phosphate

## Proteins
Glycerol-3-phosphate acyltransferase 1, mitochondrial (GPAM, Q9HCL2); Glycerol-3-phosphate dehydrogenase [NAD(+)], cytoplasmic (GPD1, P21695); 1-acyl-sn-glycerol-3-phosphate acyltransferase alpha (AGPAT1, Q99943); Diacylglycerol O-acyltransferase 1 (DGAT1, O75907); Phosphatidate phosphatase LPIN1 (LPIN1, Q14693)

## Metabolites
Coenzyme A; DG(24:0/18:4(6Z,9Z,12Z,15Z)/0:0); Dihydroxyacetone phosphate; Glycerol 3-phosphate; Hydrogen Ion; LPA(24:0/0:0); NAD; NADH; Nervonoyl-CoA; PA(24:0/18:4(6Z,9Z,12Z,15Z)); Phosphate; Stearidonoyl-CoA; TG(24:0/18:4(6Z,9Z,12Z,15Z)/24:1(15Z)); Tetracosanoyl-CoA; Water

## References
PMID 18238778, PMID 21873652, PMID 16214399, PMID 8944226, PMID 24549054, PMID 7772607, PMID 14702039, PMID 17974005

Pathway: De Novo Triacylglycerol Biosynthesis TG(24:0/18:4(6Z,9Z,12Z,15Z)/24:1(15Z)) (SMP0020542, PW021417)